iJN1463_naringeninB12 (ivanmm25/FLYCOP_tools): Pentose phosphate pathway
Organism: Pseudomonas putida KT2440
12 reactions and 13 genes.
The model file names no subsystems; reactions are grouped by the subsystem or pathway that their identifiers have in BiGG, VMH, KEGG or MetaCyc, so a group may be only a fragment of its pathway.

reaction | equation | compartment | EC | gene rule | PMID
G6PDH2r: Glucose 6-phosphate dehydrogenase | D-Glucose 6-phosphate + NADP+ -> 6-phospho-D-glucono-1,5-lactone + H+ + NADPH | cytosol | 1.1.1.363, 1.1.1.49 | PP_1022 or PP_5351 or PP_4042 | -
PGL: 6-phosphogluconolactonase | 6-phospho-D-glucono-1,5-lactone + H2O -> 6-Phospho-D-gluconate + H+ | cytosol | 3.1.1.31 | PP_1023 | -
EDD: 6-phosphogluconate dehydratase | 6-Phospho-D-gluconate -> 2-Dehydro-3-deoxy-D-gluconate 6-phosphate + H2O | cytosol | 4.2.1.12 | PP_1010 | -
EDA: 2-dehydro-3-deoxy-phosphogluconate aldolase | 2-Dehydro-3-deoxy-D-gluconate 6-phosphate -> Glyceraldehyde 3-phosphate + Pyruvate | cytosol | 4.1.2.14, 4.1.2.55 | PP_1024 | -
TALA: Transaldolase | Glyceraldehyde 3-phosphate + Sedoheptulose 7-phosphate <-> D-Erythrose 4-phosphate + D-Fructose 6-phosphate | cytosol | 2.2.1.2 | PP_2168 | -
TKT2: Transketolase | D-Erythrose 4-phosphate + D-Xylulose 5-phosphate <-> Glyceraldehyde 3-phosphate + D-Fructose 6-phosphate | cytosol | 2.2.1.1 | PP_4965 | -
TKT1: Transketolase | Alpha-D-Ribose 5-phosphate + D-Xylulose 5-phosphate <-> Glyceraldehyde 3-phosphate + Sedoheptulose 7-phosphate | cytosol | 2.2.1.1 | PP_4965 | -
GND: Phosphogluconate dehydrogenase | 6-Phospho-D-gluconate + NADP+ -> CO2 + NADPH + D-Ribulose 5-phosphate | cytosol | 1.1.1.351, 1.1.1.44 | PP_4043 | -
RPE: Ribulose 5-phosphate 3-epimerase | D-Ribulose 5-phosphate <-> D-Xylulose 5-phosphate | cytosol | 5.1.3.1 | PP_0415 | -
RPI: Ribose-5-phosphate isomerase | Alpha-D-Ribose 5-phosphate <-> D-Ribulose 5-phosphate | cytosol | 5.3.1.6 | PP_5150 | -
G6PI: Glucose 6 phosphate isomerase | D-Glucose 6-phosphate <-> Beta D glucose 6 phosphate | cytosol | 5.1.3.15, 5.3.1.9 | PP_1808 or PP_4701 | -
G6PBDH: Beta-D-Glucose-6-phosphate NADP+ 1-oxoreductase | Beta D glucose 6 phosphate + NADP+ -> 6-phospho-D-glucono-1,5-lactone + H+ + NADPH | cytosol | 1.1.1.363, 1.1.1.49 | PP_1022 or PP_5351 or PP_4042 | -